HOT1A3_DRAM_genome_annotated_KO_2023_05_03_10_00_30_gapfill_model_SEED_model (wosnat/HOT1A3-model): Cysteine and methionine metabolism
Organism: an organism or community that the file does not name
24 reactions and 21 genes.
The model file names no subsystems; reactions are grouped by the subsystem or pathway that their identifiers have in BiGG, VMH, KEGG or MetaCyc, so a group may be only a fragment of its pathway.

1. acetyl CoA L serine O acetyltransferase, EC 2.3.1.30
   Acetyl-CoA + L-Serine => CoA + O-Acetyl-L-serine  (cytosol_0)
   Genes: ACZ81_RS13555 or ACZ81_RS00810

2. O3 acetyl L serine hydrogen sulfide 2 amino 2 carboxyethyltransferase, EC 2.5.1.47, 2.5.1.65
   H2S + O-Acetyl-L-serine => Acetate + L-Cysteine  (cytosol_0)
   Genes: ACZ81_RS10910

3. L Cysteine hydrogen sulfide lyase deaminating pyruvate forming, EC 4.1.99.1, 4.4.1.1, 4.4.1.28
   H2O + L-Cysteine => NH3 + Pyruvate + H+ + H2S  (cytosol_0)
   Genes: ACZ81_RS15535 or ACZ81_RS10510

4. 3-Mercaptopyruvate:cyanide sulfurtransferase, EC 2.8.1.2
   Sulfite + Mercaptopyruvate <=> Pyruvate + H2S2O3  (cytosol_0)
   Genes: ACZ81_RS10460

5. L Cystine L Cysteine lyase deaminating, EC 4.4.1.1, 4.4.1.8
   H2O + L-Cystine <=> NH3 + Pyruvate + Thiocysteine  (cytosol_0)
   Genes: ACZ81_RS10510 or ACZ81_RS15535

6. O acetyl L homoserine acetate lyase L homocysteine forming
   H2S2O3 + O-Acetyl-L-homoserine + trdrd => Acetate + H+ + Sulfite + Homocysteine + trdox  (cytosol_0)
   Genes: ACZ81_RS11050

7. 5 Methyltetrahydropteroyltri L glutamate L homocysteine S methyltransferase, EC 2.1.1.14
   Homocysteine + 5-Methyltetrahydropteroyltri-L-glutamate <=> L-Methionine + Tetrahydropteroyltri-L-glutamate  (cytosol_0)
   Genes: ACZ81_RS11435

8. ATP L methionine S adenosyltransferase, EC 2.5.1.6
   H2O + ATP + L-Methionine => Phosphate + PPi + S-Adenosyl-L-methionine + H+  (cytosol_0)
   Genes: ACZ81_RS03930

9. L-methionine:oxidized-thioredoxin S-oxidoreductase, EC 1.8.4.13, 1.8.4.14
   H2O + L-Methionine + trdox <=> L-Methionine S-oxide + trdrd  (cytosol_0)
   Genes: ACZ81_RS10190

10. 5-Methyltetrahydrofolate:L-homocysteine S-methyltransferase, EC 2.1.1.13
   Homocysteine + 5-Methyltetrahydrofolate <=> L-Methionine + Tetrahydrofolate  (cytosol_0)
   Genes: ACZ81_RS05310 or ACZ81_RS05315

11. S-Adenosyl-L-homocysteine hydrolase, EC 3.3.1.1
   H2O + S-Adenosyl-homocysteine <=> Homocysteine + Adenosine  (cytosol_0)
   Genes: ACZ81_RS15875

12. O phospho L serine hydrogen sulfide 2 amino 2 carboxyethyltransferase, EC 2.5.1.65
   H+ + H2S + phosphoserine => Phosphate + L-Cysteine  (cytosol_0)
   Genes: ACZ81_RS10910

13. L-Cysteine:2-oxoglutarate aminotransferase, EC 2.6.1.1
   2-Oxoglutarate + L-Cysteine <=> Mercaptopyruvate + 2-Aminoglutaric acid  (cytosol_0)
   Genes: ACZ81_RS11065

14. L-cysteine:2-oxoglutarate aminotransferase, EC 2.6.1.1
   2-Oxoglutarate + L-Cysteine <=> D-Glutamate + Mercaptopyruvate  (cytosol_0)
   Genes: ACZ81_RS11065

15. O acetyl L homoserine hydrogen sulfide S 3 amino 3 carboxypropyltransferase, EC 2.5.1.49, 4.2.99.10
   H2S + O-Acetyl-L-homoserine => Acetate + Homocysteine  (cytosol_0)
   Genes: ACZ81_RS11050

16. Methylthioadenosine methylthioribohydrolase, EC 3.2.2.16, 3.2.2.9
   H2O + 5-Methylthioadenosine <=> Adenine + 5-Methylthio-D-ribose  (cytosol_0)
   Genes: ACZ81_RS11780 or ACZ81_RS15365 or ACZ81_RS18800

17. S-Adenosyl-L-homocysteine homocysteinylribohydrolase, EC 3.2.2.9
   H2O + S-Adenosyl-homocysteine <=> Adenine + S-Ribosylhomocysteine  (cytosol_0)
   Genes: ACZ81_RS18800 or ACZ81_RS11780 or ACZ81_RS15365

18. 3-Sulfino-L-alanine:2-oxoglutarate aminotransferase, EC 2.6.1.1
   2-Oxoglutarate + 3-Sulfinoalanine <=> L-Glutamate + 3-Sulfinopyruvate  (cytosol_0)
   Genes: ACZ81_RS11065

19. L-Cysteate:2-oxoglutarate aminotransferase, EC 2.6.1.1
   2-Oxoglutarate + L-Cysteate <=> L-Glutamate + 3-Sulfopyruvate  (cytosol_0)
   Genes: ACZ81_RS11065

20. 2 hydroxyacid NAD plus oxidoreductase, EC 1.1.1.272, 1.1.1.337
   NAD + (2R)-3-Sulfolactate <=> NADH + H+ + 3-Sulfopyruvate  (cytosol_0)
   Genes: ACZ81_RS16730

21. Acetyl-CoA:L-homoserine O-acetyltransferase, EC 2.3.1.31
   Acetyl-CoA + L-Homoserine => CoA + O-Acetyl-L-homoserine  (cytosol_0)
   Genes: ACZ81_RS07015 or ACZ81_RS05305

22. L-Serine hydro-lyase (deaminating), EC 4.3.1.17
   L-Serine <=> H2O + Dehydroalanine  (cytosol_0)
   Genes: ACZ81_RS10115

23. Succinyl-CoA:L-homoserine O-succinyltransferase, EC 2.3.1.46
   Succinyl-CoA + L-Homoserine => CoA + O-Succinyl-L-homoserine  (cytosol_0)
   Genes: ACZ81_RS07015 or ACZ81_RS05305

24. L cystathionine L homocysteine lyase deaminating pyruvate forming, EC 4.4.1.8
   H2O + (2R)-2-azaniumyl-4-{[(2R)-2-azaniumyl-2-carboxylatoethyl]sulfanyl}butanoate => NH3 + Pyruvate + Homocysteine  (cytosol_0)
   Genes: ACZ81_RS15535 or ACZ81_RS10510